Fatty acid activation in Prevotella melaninogenica ATCC 25845
Subsystem of Prevotella melaninogenica ATCC 25845 (cgj-tang/MAMBO_MCMC_run), a genome-scale metabolic model of Prevotella melaninogenica ATCC 25845. It holds 4 reactions and 4 genes.
The model file names no subsystems; reactions are grouped by the subsystem or pathway that their identifiers have in BiGG, VMH, KEGG or MetaCyc, so a group may be only a fragment of its pathway.

reaction | equation | compartment | EC | gene rule | PMID
fatty-acid--CoA ligase (hexadecanoate) | ATP + Coenzyme A + Hexadecanoate (n-C16:0) ⇌ AMP + Palmitoyl-CoA (n-C16:0CoA) + Diphosphate | cytosol | 6.2.1.3 | g.2241.peg.258 or g.2241.peg.1447 or g.2241.peg.984 or g.2241.peg.1667 | -
fatty-acid--CoA ligase (hexadecenoate) | ATP + Coenzyme A + Hexadecenoate (n-C16:1) ⇌ AMP + Hexadecenoyl-CoA (n-C16:1CoA) + Diphosphate | cytosol | 3.1.2.14 | g.2241.peg.1447 or g.2241.peg.258 or g.2241.peg.1667 or g.2241.peg.984 | -
fatty-acid--CoA ligase (octadecanoate) | ATP + Coenzyme A + octadecanoate (n-C18:0) ⇌ AMP + Diphosphate + Stearoyl-CoA (n-C18:0CoA) | cytosol | 6.2.1.3 | g.2241.peg.1667 or g.2241.peg.984 or g.2241.peg.1447 or g.2241.peg.258 | -
fatty-acid--CoA ligase (octadecenoate) | ATP + Coenzyme A + octadecenoate (n-C18:1) ⇌ AMP + Octadecenoyl-CoA (n-C18:1CoA) + Diphosphate | cytosol | 6.2.1.3 | g.2241.peg.258 or g.2241.peg.1447 or g.2241.peg.984 or g.2241.peg.1667 | -

Genes: g.2241.peg.258, g.2241.peg.1447, g.2241.peg.984, g.2241.peg.1667